A KEGG organism pathway
Organism: Halomonas sp. TD01 (Prokaryotes > Bacteria > other Gammaproteobacteria > Halomonas)
Projected from a reference pathway through KEGG orthologs, so not all of it need apply to this organism.

Reaction sequence 1
1) 5-Phospho-alpha-D-ribose 1-diphosphate <=> 1-(5-Phospho-D-ribosyl)-ATP. 1-(5-Phospho-D-ribosyl)-ATP + Diphosphate <=> ATP + 5-Phospho-alpha-D-ribose 1-diphosphate (R01071, EC 2.4.2.17). Catalysed by ATP phosphoribosyltransferase: HPTD01_2640; ATP phosphoribosyltransferase regulatory subunit: HPTD01_2596.
2) 1-(5-Phospho-D-ribosyl)-ATP => Phosphoribosyl-AMP. 1-(5-Phospho-D-ribosyl)-ATP + H2O <=> Phosphoribosyl-AMP + Diphosphate (R04035, EC 3.6.1.31). Catalysed by phosphoribosyl-ATP pyrophosphohydrolase: HPTD01_1854.
3) Phosphoribosyl-AMP => 5-(5-Phospho-D-ribosylaminoformimino)-1-(5-phosphoribosyl)-imidazole-4-carboxamide. Phosphoribosyl-AMP + H2O <=> 5-(5-Phospho-D-ribosylaminoformimino)-1-(5-phosphoribosyl)-imidazole-4-carboxamide (R04037, EC 3.5.4.19). Catalysed by phosphoribosyl-AMP cyclohydrolase: HPTD01_3132.
4) 5-(5-Phospho-D-ribosylaminoformimino)-1-(5-phosphoribosyl)-imidazole-4-carboxamide <=> N-(5'-Phospho-D-1'-ribulosylformimino)-5-amino-1-(5''-phospho-D-ribosyl)-4-imidazolecarboxamide (R04640, EC 5.3.1.16). Catalysed by phosphoribosylformimino-5-aminoimidazole carboxamide ribotide isomerase: HPTD01_1783.
5) N-(5'-Phospho-D-1'-ribulosylformimino)-5-amino-1-(5''-phospho-D-ribosyl)-4-imidazolecarboxamide => D-erythro-1-(Imidazol-4-yl)glycerol 3-phosphate. N-(5'-Phospho-D-1'-ribulosylformimino)-5-amino-1-(5''-phospho-D-ribosyl)-4-imidazolecarboxamide + L-Glutamine <=> D-erythro-1-(Imidazol-4-yl)glycerol 3-phosphate + 1-(5'-Phosphoribosyl)-5-amino-4-imidazolecarboxamide + L-Glutamate (R04558, EC 4.3.2.10). Catalysed by imidazole glycerol-phosphate synthase subunit HisF: HPTD01_1782; imidazole glycerol-phosphate synthase subunit HisH: HPTD01_1784.
6) D-erythro-1-(Imidazol-4-yl)glycerol 3-phosphate => 3-(Imidazol-4-yl)-2-oxopropyl phosphate. D-erythro-1-(Imidazol-4-yl)glycerol 3-phosphate <=> 3-(Imidazol-4-yl)-2-oxopropyl phosphate + H2O (R03457, EC 4.2.1.19). Catalysed by imidazoleglycerol-phosphate dehydratase: HPTD01_1785.
7) 3-(Imidazol-4-yl)-2-oxopropyl phosphate <=> L-Histidinol phosphate. L-Histidinol phosphate + 2-Oxoglutarate <=> 3-(Imidazol-4-yl)-2-oxopropyl phosphate + L-Glutamate (R03243, EC 2.6.1.9). Catalysed by histidinol-phosphate aminotransferase: HPTD01_1774, HPTD01_471.
8) L-Histidinol phosphate => L-Histidinol. L-Histidinol phosphate + H2O <=> L-Histidinol + Orthophosphate (R03013, EC 3.1.3.15). Catalysed by histidinol-phosphatase: HPTD01_1536, HPTD01_2417.
9) L-Histidinol => L-Histidinal. L-Histidinol + NAD+ <=> L-Histidinal + NADH + H+ (R03012, EC 1.1.1.23). Catalysed by histidinol dehydrogenase: HPTD01_2641.
10) L-Histidinal => L-Histidine. L-Histidinal + H2O + NAD+ <=> L-Histidine + NADH + H+ (R01163, EC 1.1.1.23). Catalysed by histidinol dehydrogenase: HPTD01_2641.

Reaction sequence 2 (genes listed for only part of it)
1) L-Histidine => Urocanate. L-Histidine <=> Urocanate + Ammonia (R01168, EC 4.3.1.3). Catalysed by histidine ammonia-lyase: HPTD01_2529.
2) Urocanate => 4-Imidazolone-5-propanoate. 4-Imidazolone-5-propanoate <=> Urocanate + H2O (R02914, EC 4.2.1.49). Catalysed by urocanate hydratase: HPTD01_2530.
3) 4-Imidazolone-5-propanoate => N-Formimino-L-glutamate. 4-Imidazolone-5-propanoate + H2O <=> N-Formimino-L-glutamate (R02288, EC 3.5.2.7). Catalysed by imidazolonepropionase: HPTD01_2532.
4) N-Formimino-L-glutamate => N-Formyl-L-glutamate. Reaction R02286. No gene is listed for this step.
5) N-Formyl-L-glutamate => L-Glutamate. Reaction R00525. No gene is listed for this step.
* Alternative to steps 4-5: N-Formimino-L-glutamate => L-Glutamate. N-Formimino-L-glutamate + H2O <=> L-Glutamate + Formamide (R02285, EC 3.5.3.8). Catalysed by formiminoglutamase: HPTD01_2531.

Further reactions
* L-Glutamate + L-Cysteine => gamma-L-Glutamyl-L-cysteine. ATP + L-Glutamate + L-Cysteine <=> ADP + Orthophosphate + gamma-L-Glutamyl-L-cysteine (R00894, EC 6.3.2.2). Catalysed by glutamate---cysteine ligase: HPTD01_2410.

Name of this pathway: Histidine metabolism - Halomonas sp. TD01
KEGG pathway hbp00340
Class: Metabolism > Amino acid metabolism

Modules complete in this genome
* Histidine biosynthesis, PRPP => histidine (M00026)
* Histidine degradation, histidine => N-formiminoglutamate => glutamate (M00045)
